Cardiolipin Biosynthesis CL(10:0/19:0/21:0/21:0) (SMP0178890)

Organism: Homo sapiens
Category: Metabolic

Summary
Cardiolipin (CL) is an important component of the inner mitochondrial membrane where it constitutes about 20% of the total lipid composition. It is essential for the optimal function of numerous enzymes that are involved in mitochondrial energy metabolism (Wikipedia). Cardiolipin biosynthesis occurs mainly in the mitochondria, but there also exists an alternative synthesis route for CDP-diacylglycerol that takes place in the endoplasmic reticulum. This second route may supplement this pathway. All membrane-localized enzymes are coloured dark green in the image. First, dihydroxyacetone phosphate (or glycerone phosphate) from glycolysis is used by the cytosolic enzyme glycerol-3-phosphate dehydrogenase [NAD(+)] to synthesize sn-glycerol 3-phosphate. Second, the mitochondrial outer membrane enzyme glycerol-3-phosphate acyltransferase esterifies an acyl-group to the sn-1 position of sn-glycerol 3-phosphate to form 1-acyl-sn-glycerol 3-phosphate (lysophosphatidic acid or LPA). Third, the enzyme 1-acyl-sn-glycerol-3-phosphate acyltransferase converts LPA into phosphatidic acid (PA or 1,2-diacyl-sn-glycerol 3-phosphate) by esterifying an acyl-group to the sn-2 position of the glycerol backbone. PA is then transferred to the inner mitochondrial membrane to continue cardiolipin synthesis. Fourth, magnesium-dependent phosphatidate cytidylyltransferase catalyzes the conversion of PA into CDP-diacylglycerol. Fifth, CDP-diacylglycerol--glycerol-3-phosphate 3-phosphatidyltransferase synthesizes phosphatidylglycerophosphate (PGP). Sixth, phosphatidylglycerophosphatase and protein-tyrosine phosphatase dephosphorylates PGP to form phosphatidylglycerol (PG). Last, cardiolipin synthase catalyzes the synthesis of cardiolipin by transferring a phosphatidyl group from a second CDP-diacylglycerol to PG. It requires a divalent metal cation cofactor.

References
PMID 16678169, PMID 21173190, PMID 22409430, PMID 18238778, PMID 16460752, PMID 24549054, PMID 7772607, PMID 14702039, PMID 17974005